One subsystem of HB (cumbof/muODE), a genome-scale metabolic model of an organism or community that the file does not name: 3 reactions and 1 gene.

- Ribose 1-phosphate ⇌ ribose-5-phosphate in the cytosol. D-Ribose 1,5-phosphomutase (EC 5.4.2.2), encoded by DS996848_1_50.
- Phosphate + Deoxyuridine ⇌ Uracil + deoxyribose-1-phosphate in the cytosol. deoxyuridine:orthophosphate 2-deoxy-D-ribosyltransferase (EC 2.4.2.3, 2.4.2.2), no gene assigned.
- Ribose 1-phosphate ⇌ alpha-D-Ribose 5-phosphate in the cytosol. D-Ribose 1,5-phosphomutase (EC 5.4.2.2), encoded by DS996848_1_50.

Subsystem: purine ribonucleosides degradation